Transport, periplasmatic in Escherichia coli DEC4C (part 2 of 6)
Subsystem of AGORA2 Escherichia coli DEC4C, a genome-scale metabolic model of Escherichia coli DEC4C, version 2.01. It holds 1124 reactions.

- L-alanyl-L-glutamine [extracellular space] <=> L-alanyl-L-glutamine [periplasm]. L-alanyl-L-glutamine diffusion extracellular to periplasm, no gene assigned.
- L-alanyl-L-glutamine [periplasm] + ATP [cytosol] + H2O [cytosol] => ADP [cytosol] + L-alanyl-L-glutamine [cytosol] + H+ [cytosol] + phosphate [cytosol]. L-alanyl-L-glutamine transport via ABC system, periplasmatic, no gene assigned.
- L-alanyl-L-glutamate [extracellular space] <=> L-alanyl-L-glutamate [periplasm]. L-alanyl-L-glutamate diffusion extracellular to periplasm, no gene assigned.
- L-alanyl-L-glutamate [periplasm] + ATP [cytosol] + H2O [cytosol] => ADP [cytosol] + L-alanyl-L-glutamate [cytosol] + H+ [cytosol] + phosphate [cytosol]. L-alanyl-L-glutamate transport via ABC system, periplasmatic, no gene assigned.
- L-alanylglycine [extracellular space] <=> L-alanylglycine [periplasm]. L-alanylglycine diffusion extracellular to periplasm, no gene assigned.
- L-alanylglycine [periplasm] + ATP [cytosol] + H2O [cytosol] => ADP [cytosol] + L-alanylglycine [cytosol] + H+ [cytosol] + phosphate [cytosol]. L-alanylglycine transport via ABC system, periplasmatic, no gene assigned.
- L-alanyl-L-histidine [extracellular space] <=> L-alanyl-L-histidine [periplasm]. L-alanyl-L-histidine diffusion extracellular to periplasm, no gene assigned.
- L-alanyl-L-histidine [periplasm] + ATP [cytosol] + H2O [cytosol] => ADP [cytosol] + L-alanyl-L-histidine [cytosol] + H+ [cytosol] + phosphate [cytosol]. L-alanyl-L-histidine transport via ABC system, periplasmatic, no gene assigned.
- L-alanyl-L-leucine [extracellular space] <=> L-alanyl-L-leucine [periplasm]. L-alanyl-L-leucine diffusion extracellular to periplasm, no gene assigned.
- L-alanyl-L-leucine [periplasm] + ATP [cytosol] + H2O [cytosol] => ADP [cytosol] + L-alanyl-L-leucine [cytosol] + H+ [cytosol] + phosphate [cytosol]. L-alanyl-L-leucine transport via ABC system, periplasmatic, no gene assigned.
- L-alanyl-L-threonine [extracellular space] <=> L-alanyl-L-threonine [periplasm]. L-alanyl-L-threonine diffusion extracellular to periplasm, no gene assigned.
- L-alanyl-L-threonine [periplasm] + ATP [cytosol] + H2O [cytosol] => ADP [cytosol] + L-alanyl-L-threonine [cytosol] + H+ [cytosol] + phosphate [cytosol]. L-alanyl-L-threonine transport via ABC system, periplasmatic, no gene assigned.
- D-alanine [extracellular space] <=> D-alanine [periplasm]. D-alanine diffusion extracellular to periplasm, no gene assigned.
- D-alanine [periplasm] + H+ [periplasm] => D-alanine [cytosol] + H+ [cytosol]. D-alanine transport in via proton symport (periplasm), no gene assigned.
- L-alanine [extracellular space] <=> L-alanine [periplasm]. L-alanine diffusion extracellular to periplasm, no gene assigned.
- L-alanine [periplasm] + H+ [periplasm] <=> L-alanine [cytosol] + H+ [cytosol]. L-Alanine Reversible Transport via Proton Symport, periplasmatic, no gene assigned.
- Allantoin [extracellular space] <=> Allantoin [periplasm]. Allantoin diffusion extracellular to periplasm, no gene assigned.
- Allantoin [periplasm] + H+ [periplasm] <=> Allantoin [cytosol] + H+ [cytosol]. Allatoin transport in via proton symport, periplasmatic, no gene assigned.
- 4-Hydroxyalprazolam Glucuronide [extracellular space] <=> 4-Hydroxyalprazolam Glucuronide [periplasm]. 4-Hydroxyalprazolam Glucuronide diffusion extracellular to periplasm, no gene assigned.
- 4-Hydroxyalprazolam Glucuronide [periplasm] + H+ [periplasm] => 4-Hydroxyalprazolam Glucuronide [cytosol] + H+ [cytosol]. Glucuronate transport in via proton symport 4-Hydroxyalprazolam Glucuronide, periplasmatic, no gene assigned.
- 4-Hydroxyalprazolam [cytosol] => 4-Hydroxyalprazolam [periplasm]. beta-glucuronidase reaction product export 4-Hydroxyalprazolam, periplasmatic, no gene assigned.
- 4-Hydroxyalprazolam [extracellular space] <=> 4-Hydroxyalprazolam [periplasm]. 4-Hydroxyalprazolam diffusion extracellular to periplasm, no gene assigned.
- Alpha-Hydroxyalprazolam Glucuronide [extracellular space] <=> Alpha-Hydroxyalprazolam Glucuronide [periplasm]. Alpha-Hydroxyalprazolam Glucuronide diffusion extracellular to periplasm, no gene assigned.
- Alpha-Hydroxyalprazolam Glucuronide [periplasm] + H+ [periplasm] => Alpha-Hydroxyalprazolam Glucuronide [cytosol] + H+ [cytosol]. Glucuronate transport in via proton symport Alpha-Hydroxyalprazolam Glucuronide, periplasmatic, no gene assigned.
- Alpha-Hydroxyalprazolam [cytosol] => Alpha-Hydroxyalprazolam [periplasm]. beta-glucuronidase reaction product export Alpha-Hydroxyalprazolam, periplasmatic, no gene assigned.
- Alpha-Hydroxyalprazolam [extracellular space] <=> Alpha-Hydroxyalprazolam [periplasm]. Alpha-Hydroxyalprazolam diffusion extracellular to periplasm, no gene assigned.
- Desmethylalfentanil Glucuronide (AM14 Glucuronide) [extracellular space] <=> Desmethylalfentanil Glucuronide (AM14 Glucuronide) [periplasm]. Desmethylalfentanil Glucuronide (AM14 Glucuronide) diffusion extracellular to periplasm, no gene assigned.
- Desmethylalfentanil Glucuronide (AM14 Glucuronide) [periplasm] + H+ [periplasm] => Desmethylalfentanil Glucuronide (AM14 Glucuronide) [cytosol] + H+ [cytosol]. Glucuronate transport in via proton symport Desmethylalfentanil Glucuronide (AM14 Glucuronide), periplasmatic, no gene assigned.
- Desmethylalfentanil (AM14) [cytosol] => Desmethylalfentanil (AM14) [periplasm]. beta-glucuronidase reaction product export Desmethylalfentanil (AM14), periplasmatic, no gene assigned.
- Desmethylalfentanil (AM14) [extracellular space] <=> Desmethylalfentanil (AM14) [periplasm]. Desmethylalfentanil (AM14) diffusion extracellular to periplasm, no gene assigned.
- AM1c (cyclosporine) [cytosol] => AM1c (cyclosporine) [periplasm]. beta-glucuronidase reaction product export AM1c (cyclosporine), periplasmatic, no gene assigned.
- AM1c (cyclosporine) [extracellular space] <=> AM1c (cyclosporine) [periplasm]. AM1c (cyclosporine) diffusion extracellular to periplasm, no gene assigned.
- AM1c-glucuronide (cyclosporine) [extracellular space] <=> AM1c-glucuronide (cyclosporine) [periplasm]. AM1c-glucuronide (cyclosporine) diffusion extracellular to periplasm, no gene assigned.
- AM1c-glucuronide (cyclosporine) [periplasm] + H+ [periplasm] => AM1c-glucuronide (cyclosporine) [cytosol] + H+ [cytosol]. Glucuronate transport in via proton symport AM1c-glucuronide (cyclosporine), periplasmatic, no gene assigned.
- N-(4-Hydroxyphenyl)Propanamide Glucuronide (AM5 Glucuronide) [extracellular space] <=> N-(4-Hydroxyphenyl)Propanamide Glucuronide (AM5 Glucuronide) [periplasm]. N-(4-Hydroxyphenyl)Propanamide Glucuronide (AM5 Glucuronide) diffusion extracellular to periplasm, no gene assigned.
- N-(4-Hydroxyphenyl)Propanamide Glucuronide (AM5 Glucuronide) [periplasm] + H+ [periplasm] => N-(4-Hydroxyphenyl)Propanamide Glucuronide (AM5 Glucuronide) [cytosol] + H+ [cytosol]. Glucuronate transport in via proton symport N-(4-Hydroxyphenyl)Propanamide Glucuronide (AM5 Glucuronide), periplasmatic, no gene assigned.
- N-(4-Hydroxyphenyl)Propanamide (AM5) [cytosol] => N-(4-Hydroxyphenyl)Propanamide (AM5) [periplasm]. beta-glucuronidase reaction product export N-(4-Hydroxyphenyl)Propanamide (AM5), periplasmatic, no gene assigned.
- N-(4-Hydroxyphenyl)Propanamide (AM5) [extracellular space] <=> N-(4-Hydroxyphenyl)Propanamide (AM5) [periplasm]. N-(4-Hydroxyphenyl)Propanamide (AM5) diffusion extracellular to periplasm, no gene assigned.
- Desmethylnoralfentanil Glucuronide (AM6 Glucuronide) [extracellular space] <=> Desmethylnoralfentanil Glucuronide (AM6 Glucuronide) [periplasm]. Desmethylnoralfentanil Glucuronide (AM6 Glucuronide) diffusion extracellular to periplasm, no gene assigned.
- Desmethylnoralfentanil Glucuronide (AM6 Glucuronide) [periplasm] + H+ [periplasm] => Desmethylnoralfentanil Glucuronide (AM6 Glucuronide) [cytosol] + H+ [cytosol]. Glucuronate transport in via proton symport Desmethylnoralfentanil Glucuronide (AM6 Glucuronide), periplasmatic, no gene assigned.
- Desmethylnoralfentanil (AM6) [cytosol] => Desmethylnoralfentanil (AM6) [periplasm]. beta-glucuronidase reaction product export Desmethylnoralfentanil (AM6), periplasmatic, no gene assigned.
- Desmethylnoralfentanil (AM6) [extracellular space] <=> Desmethylnoralfentanil (AM6) [periplasm]. Desmethylnoralfentanil (AM6) diffusion extracellular to periplasm, no gene assigned.
- Carboxylamiodarone Glucuronide (M19) [extracellular space] <=> Carboxylamiodarone Glucuronide (M19) [periplasm]. Carboxylamiodarone Glucuronide (M19) diffusion extracellular to periplasm, no gene assigned.
- Carboxylamiodarone Glucuronide (M19) [periplasm] + H+ [periplasm] => Carboxylamiodarone Glucuronide (M19) [cytosol] + H+ [cytosol]. Glucuronate transport in via proton symport Carboxylamiodarone Glucuronide (M19), periplasmatic, no gene assigned.
- Carboxylamiodarone (M12) [cytosol] => Carboxylamiodarone (M12) [periplasm]. beta-glucuronidase reaction product export Carboxylamiodarone (M12), periplasmatic, no gene assigned.
- Carboxylamiodarone (M12) [extracellular space] <=> Carboxylamiodarone (M12) [periplasm]. Carboxylamiodarone (M12) diffusion extracellular to periplasm, no gene assigned.
- Amiodarone Glucuronide (M16) [extracellular space] <=> Amiodarone Glucuronide (M16) [periplasm]. Amiodarone Glucuronide (M16) diffusion extracellular to periplasm, no gene assigned.
- Amiodarone Glucuronide (M16) [periplasm] + H+ [periplasm] => Amiodarone Glucuronide (M16) [cytosol] + H+ [cytosol]. Glucuronate transport in via proton symport Amiodarone Glucuronide (M16), periplasmatic, no gene assigned.
- Amiodarone [cytosol] => Amiodarone [periplasm]. beta-glucuronidase reaction product export Amiodarone, periplasmatic, no gene assigned.
- Amiodarone [extracellular space] <=> Amiodarone [periplasm]. Amiodarone diffusion extracellular to periplasm, no gene assigned.
- Amantadine M6 Glucuronide [extracellular space] <=> Amantadine M6 Glucuronide [periplasm]. Amantadine M6 Glucuronide diffusion extracellular to periplasm, no gene assigned.
- Amantadine M6 Glucuronide [periplasm] + H+ [periplasm] => Amantadine M6 Glucuronide [cytosol] + H+ [cytosol]. Glucuronate transport in via proton symport Amantadine M6 Glucuronide, periplasmatic, no gene assigned.
- Oxidation Product Of M3 M6 [cytosol] => Oxidation Product Of M3 M6 [periplasm]. beta-glucuronidase reaction product export Oxidation Product Of M3 M6, periplasmatic, no gene assigned.
- Oxidation Product Of M3 M6 [extracellular space] <=> Oxidation Product Of M3 M6 [periplasm]. Oxidation Product Of M3 M6 diffusion extracellular to periplasm, no gene assigned.
- 4-Aminobenzoylglycine Glucuronide [extracellular space] <=> 4-Aminobenzoylglycine Glucuronide [periplasm]. 4-Aminobenzoylglycine Glucuronide diffusion extracellular to periplasm, no gene assigned.
- 4-Aminobenzoylglycine Glucuronide [periplasm] + H+ [periplasm] => 4-Aminobenzoylglycine Glucuronide [cytosol] + H+ [cytosol]. Glucuronate transport in via proton symport 4-Aminobenzoylglycine Glucuronide, periplasmatic, no gene assigned.
- 4-Aminobenzoylglycine [cytosol] => 4-Aminobenzoylglycine [periplasm]. beta-glucuronidase reaction product export 4-Aminobenzoylglycine, periplasmatic, no gene assigned.
- 4-Aminobenzoylglycine [extracellular space] <=> 4-Aminobenzoylglycine [periplasm]. 4-Aminobenzoylglycine diffusion extracellular to periplasm, no gene assigned.
- 7-Amino Nitrozepam [extracellular space] <=> 7-Amino Nitrozepam [periplasm]. 7-Amino Nitrozepam diffusion extracellular to periplasm, no gene assigned.
- L-arabinose [extracellular space] <=> L-arabinose [periplasm]. L-arabinose diffusion extracellular to periplasm, no gene assigned.
- L-arabinose [periplasm] + ATP [cytosol] + H2O [cytosol] => ADP [cytosol] + L-arabinose [cytosol] + H+ [cytosol] + phosphate [cytosol]. L-arabinose transport via ABC system, periplasmatic (EC 3.6.3.17), no gene assigned.
- L-arabinose [periplasm] + H+ [periplasm] <=> L-arabinose [cytosol] + H+ [cytosol]. L-arabinose transport via proton symport, periplasmatic, no gene assigned.
- Arbutin [extracellular space] <=> Arbutin [periplasm]. Arbutin diffusion extracellular to periplasm, no gene assigned.
- Arbutin [periplasm] + Phosphoenolpyruvate [cytosol] => Arbutin 6-phosphate [cytosol] + Pyruvate [cytosol]. arbutin transport via PEP:Pyr PTS, periplasmatic, no gene assigned.
- L-arginine [extracellular space] <=> L-arginine [periplasm]. L-arginine diffusion extracellular to periplasm, no gene assigned.
- L-arginine [periplasm] + ATP [cytosol] + H2O [cytosol] => ADP [cytosol] + L-arginine [cytosol] + H+ [cytosol] + phosphate [cytosol]. L-arginine transport via ABC system, periplasmatic (EC 3.6.3.21), no gene assigned.
- L-arginine [periplasm] + Ornithine [cytosol] <=> L-arginine [cytosol] + Ornithine [periplasm]. Y+Lat2 Utilized Transport, periplasmatic, no gene assigned.
- ATP [cytosol] + H2O [cytosol] + Ornithine [periplasm] => ADP [cytosol] + H+ [cytosol] + Ornithine [cytosol] + phosphate [cytosol]. ornithine transport via ABC system, periplasmatic (EC 3.6.3.21), no gene assigned.
- Ornithine [cytosol] + Putrescine [periplasm] <=> Ornithine [periplasm] + Putrescine [cytosol]. putrescine/ornithine antiporter, periplasmatic, no gene assigned.
- Ornithine [extracellular space] <=> Ornithine [periplasm]. Ornithine diffusion extracellular to periplasm, no gene assigned.
- Putrescine [cytosol] => Putrescine [periplasm]. putrescine excretion (cytosol to extracellular), periplasmatic, no gene assigned.
- ATP [cytosol] + H2O [cytosol] + Putrescine [periplasm] => ADP [cytosol] + H+ [cytosol] + phosphate [cytosol] + Putrescine [cytosol]. Putrescine-ABC transport, periplasmatic (EC 3.6.3.31), no gene assigned.
- H+ [periplasm] + Putrescine [periplasm] => H+ [cytosol] + Putrescine [cytosol]. putrescine transport in via proton symport, periplasmatic, no gene assigned.
- Putrescine [extracellular space] <=> Putrescine [periplasm]. Putrescine diffusion extracellular to periplasm, no gene assigned.
- L-asparagine [extracellular space] <=> L-asparagine [periplasm]. L-asparagine diffusion extracellular to periplasm, no gene assigned.
- L-asparagine [periplasm] + H+ [periplasm] <=> L-asparagine [cytosol] + H+ [cytosol]. L-asparagine reversible transport via proton symport, periplasmatic, no gene assigned.
- arsenite [extracellular space] <=> arsenite [periplasm]. arsenite diffusion extracellular to periplasm, no gene assigned.
- arsenite [periplasm] <=> arsenite [cytosol]. arsenite transport via diffusion, periplasmatic, no gene assigned.
- arsenate [extracellular space] <=> arsenate [periplasm]. arsenate diffusion extracellular to periplasm, no gene assigned.
- arsenate [periplasm] <=> arsenate [cytosol]. Arsenate transport via permease, periplasmatic, no gene assigned.
- L-aspartate [extracellular space] <=> L-aspartate [periplasm]. L-aspartate diffusion extracellular to periplasm, no gene assigned.
- L-aspartate [periplasm] + ATP [cytosol] + H2O [cytosol] => ADP [cytosol] + L-aspartate [cytosol] + H+ [cytosol] + phosphate [cytosol]. L-aspartate transport via ABC system, periplasmatic (EC 3.6.3.21), no gene assigned.
- L-aspartate [periplasm] + 2 H+ [periplasm] => L-aspartate [cytosol] + 2 H+ [cytosol]. Aspartate transport via proton symport (2 H) irreversible, periplasmatic, no gene assigned.
- L-aspartate [periplasm] + 3 H+ [periplasm] => L-aspartate [cytosol] + 3 H+ [cytosol]. L-asparate transport via proton symport (3 H), periplasmatic, no gene assigned.
- atorvastatin-acid [cytosol] => atorvastatin-acid [periplasm]. beta-glucuronidase reaction product export atorvastatin-acid, periplasmatic, no gene assigned.
- atorvastatin-acid [extracellular space] <=> atorvastatin-acid [periplasm]. atorvastatin-acid diffusion extracellular to periplasm, no gene assigned.
- atorvastatin-acyl-glucuronide / G2 [extracellular space] <=> atorvastatin-acyl-glucuronide / G2 [periplasm]. atorvastatin-acyl-glucuronide / G2 diffusion extracellular to periplasm, no gene assigned.
- atorvastatin-acyl-glucuronide / G2 [periplasm] + H+ [periplasm] => atorvastatin-acyl-glucuronide / G2 [cytosol] + H+ [cytosol]. Glucuronate transport in via proton symport atorvastatin-acyl-glucuronide / G2, periplasmatic, no gene assigned.
- atorvastatin-ether-glucuronide -G1 [extracellular space] <=> atorvastatin-ether-glucuronide -G1 [periplasm]. atorvastatin-ether-glucuronide -G1 diffusion extracellular to periplasm, no gene assigned.
- atorvastatin-ether-glucuronide -G1 [periplasm] + H+ [periplasm] => atorvastatin-ether-glucuronide -G1 [cytosol] + H+ [cytosol]. Glucuronate transport in via proton symport atorvastatin-ether-glucuronide -G1, periplasmatic, no gene assigned.
- atorvastatin-lactone-ether-glucuronide / G3 [extracellular space] <=> atorvastatin-lactone-ether-glucuronide / G3 [periplasm]. atorvastatin-lactone-ether-glucuronide / G3 diffusion extracellular to periplasm, no gene assigned.
- atorvastatin-lactone-ether-glucuronide / G3 [periplasm] + H+ [periplasm] => atorvastatin-lactone-ether-glucuronide / G3 [cytosol] + H+ [cytosol]. Glucuronate transport in via proton symport atorvastatin-lactone-ether-glucuronide / G3, periplasmatic, no gene assigned.
- atorvastatin-lactone [cytosol] => atorvastatin-lactone [periplasm]. beta-glucuronidase reaction product export atorvastatin-lactone, periplasmatic, no gene assigned.
- atorvastatin-lactone [extracellular space] <=> atorvastatin-lactone [periplasm]. atorvastatin-lactone diffusion extracellular to periplasm, no gene assigned.
- Bis-(P-Hydroxy-Phenyl)-Pyridyl-2-Methane Glucuronide [extracellular space] <=> Bis-(P-Hydroxy-Phenyl)-Pyridyl-2-Methane Glucuronide [periplasm]. Bis-(P-Hydroxy-Phenyl)-Pyridyl-2-Methane Glucuronide diffusion extracellular to periplasm, no gene assigned.
- Bis-(P-Hydroxy-Phenyl)-Pyridyl-2-Methane Glucuronide [periplasm] + H+ [periplasm] => Bis-(P-Hydroxy-Phenyl)-Pyridyl-2-Methane Glucuronide [cytosol] + H+ [cytosol]. Glucuronate transport in via proton symport Bis-(P-Hydroxy-Phenyl)-Pyridyl-2-Methane Glucuronide, periplasmatic, no gene assigned.
- (Bis-(P-Hydroxyphenyl)-Pyridyl-2-Methane [cytosol] => (Bis-(P-Hydroxyphenyl)-Pyridyl-2-Methane [periplasm]. beta-glucuronidase reaction product export (Bis-(P-Hydroxyphenyl)-Pyridyl-2-Methane, periplasmatic, no gene assigned.
- (Bis-(P-Hydroxyphenyl)-Pyridyl-2-Methane [extracellular space] <=> (Bis-(P-Hydroxyphenyl)-Pyridyl-2-Methane [periplasm]. (Bis-(P-Hydroxyphenyl)-Pyridyl-2-Methane diffusion extracellular to periplasm, no gene assigned.
- BILR 355 [cytosol] => BILR 355 [periplasm]. beta-glucuronidase reaction product export BILR 355, periplasmatic, no gene assigned.
- BILR 355 [extracellular space] <=> BILR 355 [periplasm]. BILR 355 diffusion extracellular to periplasm, no gene assigned.
- BILR M10 [extracellular space] <=> BILR M10 [periplasm]. BILR M10 diffusion extracellular to periplasm, no gene assigned.
- BILR M10 [periplasm] + H+ [periplasm] => BILR M10 [cytosol] + H+ [cytosol]. Glucuronate transport in via proton symport BILR M10, periplasmatic, no gene assigned.
- BILR M12 [extracellular space] <=> BILR M12 [periplasm]. BILR M12 diffusion extracellular to periplasm, no gene assigned.
- BILR M12 [periplasm] + H+ [periplasm] => BILR M12 [cytosol] + H+ [cytosol]. Glucuronate transport in via proton symport BILR M12, periplasmatic, no gene assigned.
- BILR M14 [cytosol] => BILR M14 [periplasm]. beta-glucuronidase reaction product export BILR M14, periplasmatic, no gene assigned.
- BILR M14 [extracellular space] <=> BILR M14 [periplasm]. BILR M14 diffusion extracellular to periplasm, no gene assigned.
- BILR M15 [extracellular space] <=> BILR M15 [periplasm]. BILR M15 diffusion extracellular to periplasm, no gene assigned.
- BILR M15 [periplasm] + H+ [periplasm] => BILR M15 [cytosol] + H+ [cytosol]. Glucuronate transport in via proton symport BILR M15, periplasmatic, no gene assigned.
- BILR M16 [extracellular space] <=> BILR M16 [periplasm]. BILR M16 diffusion extracellular to periplasm, no gene assigned.
- BILR M16 [periplasm] + H+ [periplasm] => BILR M16 [cytosol] + H+ [cytosol]. Glucuronate transport in via proton symport BILR M16, periplasmatic, no gene assigned.
- BILR M7 [cytosol] => BILR M7 [periplasm]. beta-glucuronidase reaction product export BILR M7, periplasmatic, no gene assigned.
- BILR M7 [extracellular space] <=> BILR M7 [periplasm]. BILR M7 diffusion extracellular to periplasm, no gene assigned.
- Bosentan Glucuronide [extracellular space] <=> Bosentan Glucuronide [periplasm]. Bosentan Glucuronide diffusion extracellular to periplasm, no gene assigned.
- Bosentan Glucuronide [periplasm] + H+ [periplasm] => Bosentan Glucuronide [cytosol] + H+ [cytosol]. Glucuronate transport in via proton symport Bosentan Glucuronide, periplasmatic, no gene assigned.
- Bosentan [cytosol] => Bosentan [periplasm]. beta-glucuronidase reaction product export Bosentan, periplasmatic, no gene assigned.
- Bosentan [extracellular space] <=> Bosentan [periplasm]. Bosentan diffusion extracellular to periplasm, no gene assigned.
- Biotin [extracellular space] <=> Biotin [periplasm]. Biotin diffusion extracellular to periplasm, no gene assigned.
- Biotin [periplasm] <=> Biotin [cytosol]. Biotin uptake via permease (reversible), periplasmatic, no gene assigned.
- butanesulfonate [extracellular space] <=> butanesulfonate [periplasm]. butanesulfonate diffusion extracellular to periplasm, no gene assigned.
- ATP [cytosol] + butanesulfonate [periplasm] + H2O [cytosol] => ADP [cytosol] + butanesulfonate [cytosol] + H+ [cytosol] + phosphate [cytosol]. butanesulfonate transport via ABC system, periplasmatic, no gene assigned.
- Benzamide [periplasm] + H+ [periplasm] <=> Benzamide [cytosol] + H+ [cytosol]. Benzamide transport via proton symport, periplasm, no gene assigned.
- Benzoic Acid Glucuronide [extracellular space] <=> Benzoic Acid Glucuronide [periplasm]. Benzoic Acid Glucuronide diffusion extracellular to periplasm, no gene assigned.
- Benzoic Acid Glucuronide [periplasm] + H+ [periplasm] => Benzoic Acid Glucuronide [cytosol] + H+ [cytosol]. Glucuronate transport in via proton symport Benzoic Acid Glucuronide, periplasmatic, no gene assigned.
- benzoate [cytosol] => benzoate [periplasm]. beta-glucuronidase reaction product export Benzoate, periplasmatic, no gene assigned.
- benzoate [extracellular space] <=> benzoate [periplasm]. benzoate diffusion extracellular to periplasm, no gene assigned.
- chenodeoxycholate [extracellular space] <=> chenodeoxycholate [periplasm]. chenodeoxycholate diffusion extracellular to periplasm, no gene assigned.
- chenodeoxycholate [periplasm] + H+ [periplasm] <=> chenodeoxycholate [cytosol] + H+ [cytosol]. Bile acid transport, chenodeoxycholate, periplasmatic, no gene assigned.
- calcium(2+) [extracellular space] <=> calcium(2+) [periplasm]. calcium(2+) diffusion extracellular to periplasm (EC 3.6.3.8), no gene assigned.
- calcium(2+) [periplasm] + H+ [cytosol] => calcium(2+) [cytosol] + H+ [periplasm]. Calcium transport via proton antiport, irreversible, periplasmatic, no gene assigned.
- S-carboxy ibuprofen glucuronide [extracellular space] <=> S-carboxy ibuprofen glucuronide [periplasm]. S-carboxy ibuprofen glucuronide diffusion extracellular to periplasm, no gene assigned.
- S-carboxy ibuprofen glucuronide [periplasm] + H+ [periplasm] => S-carboxy ibuprofen glucuronide [cytosol] + H+ [cytosol]. Glucuronate transport in via proton symport (in),S-carboxy ibuprofen glucuronide, periplasmatic, no gene assigned.
- S-carboxy ibuprofen [cytosol] => S-carboxy ibuprofen [periplasm]. beta-glucuronidase reaction product export,S-carboxy ibuprofen, periplasmatic, no gene assigned.
- S-carboxy ibuprofen [extracellular space] <=> S-carboxy ibuprofen [periplasm]. S-carboxy ibuprofen diffusion extracellular to periplasm, no gene assigned.
- Cob(I)alamin [extracellular space] <=> Cob(I)alamin [periplasm]. Cob(I)alamin diffusion extracellular to periplasm, no gene assigned.
- ATP [cytosol] + Cob(I)alamin [periplasm] + H2O [cytosol] => ADP [cytosol] + Cob(I)alamin [cytosol] + H+ [cytosol] + phosphate [cytosol]. Cob(1)alamin transport via ABC system, periplasmatic (EC 3.6.3.33), no gene assigned.
- Cob(I)alamin [cytosol] => Cob(I)alamin [periplasm]. Cobalamin secretion, periplasmatic, no gene assigned.
- Cob(II)alamin [extracellular space] <=> Cob(II)alamin [periplasm]. Cob(II)alamin diffusion extracellular to periplasm, no gene assigned.
- ATP [cytosol] + Cob(II)alamin [periplasm] + H2O [cytosol] => ADP [cytosol] + Cob(II)alamin [cytosol] + H+ [cytosol] + phosphate [cytosol]. Cob(II)alamin transport via ABC system, periplasmatic, no gene assigned.
- Carbamazepine Glucuronide [extracellular space] <=> Carbamazepine Glucuronide [periplasm]. Carbamazepine Glucuronide diffusion extracellular to periplasm, no gene assigned.
- Carbamazepine Glucuronide [periplasm] + H+ [periplasm] => Carbamazepine Glucuronide [cytosol] + H+ [cytosol]. Glucuronate transport in via proton symport Carbamazepine Glucuronide, periplasmatic, no gene assigned.
- Carbamazepine [cytosol] => Carbamazepine [periplasm]. beta-glucuronidase reaction product export Carbamazepine, periplasmatic, no gene assigned.
- Carbamazepine [extracellular space] <=> Carbamazepine [periplasm]. Carbamazepine diffusion extracellular to periplasm, no gene assigned.
- ATP [cytosol] + Cadmium [cytosol] + H2O [cytosol] => ADP [cytosol] + Cadmium [periplasm] + H+ [cytosol] + phosphate [cytosol]. cadmium transport out via ABC system, periplasmatic, no gene assigned.
- Cadmium [extracellular space] <=> Cadmium [periplasm]. Cadmium diffusion extracellular to periplasm, no gene assigned.
- CD6168 Glucuronide [extracellular space] <=> CD6168 Glucuronide [periplasm]. CD6168 Glucuronide diffusion extracellular to periplasm, no gene assigned.
- CD6168 Glucuronide [periplasm] + H+ [periplasm] => CD6168 Glucuronide [cytosol] + H+ [cytosol]. Glucuronate transport in via proton symport CD6168 Glucuronide, periplasmatic, no gene assigned.
- CD6168 [cytosol] => CD6168 [periplasm]. beta-glucuronidase reaction product export CD6168, periplasmatic, no gene assigned.
- CD6168 [extracellular space] <=> CD6168 [periplasm]. CD6168 diffusion extracellular to periplasm, no gene assigned.
- L-cysteinylglycine [extracellular space] <=> L-cysteinylglycine [periplasm]. L-cysteinylglycine diffusion extracellular to periplasm, no gene assigned.
- ATP [cytosol] + L-cysteinylglycine [periplasm] + H2O [cytosol] => ADP [cytosol] + L-cysteinylglycine [cytosol] + H+ [cytosol] + phosphate [cytosol]. L-cysteinylglycine transport via ABC system, periplasmatic, no gene assigned.
- Chloramphenicol 3-Glucuronide [extracellular space] <=> Chloramphenicol 3-Glucuronide [periplasm]. Chloramphenicol 3-Glucuronide diffusion extracellular to periplasm, no gene assigned.
- Chloramphenicol 3-Glucuronide [periplasm] + H+ [periplasm] => Chloramphenicol 3-Glucuronide [cytosol] + H+ [cytosol]. Glucuronate transport in via proton symport Chloramphenicol 3-Glucuronide, periplasmatic, no gene assigned.
- Chloramphenicol [cytosol] => Chloramphenicol [periplasm]. beta-glucuronidase reaction product export Chloramphenicol, periplasmatic, no gene assigned.
- Chloramphenicol [extracellular space] <=> Chloramphenicol [periplasm]. Chloramphenicol diffusion extracellular to periplasm, no gene assigned.
- Cholate [extracellular space] <=> Cholate [periplasm]. Cholate diffusion extracellular to periplasm, no gene assigned.
- Cholate [periplasm] + H+ [periplasm] <=> Cholate [cytosol] + H+ [cytosol]. Bile acid transport, cholate, periplasmatic, no gene assigned.
- Choline [extracellular space] <=> Choline [periplasm]. Choline diffusion extracellular to periplasm, no gene assigned.
- Choline [periplasm] + H+ [periplasm] <=> Choline [cytosol] + H+ [cytosol]. choline transport via proton symport, reversible, periplasmatic, no gene assigned.
- Citrate [extracellular space] <=> Citrate [periplasm]. Citrate diffusion extracellular to periplasm, no gene assigned.
- Citrate [periplasm] + Succinate [cytosol] <=> Citrate [cytosol] + Succinate [periplasm]. Citrate transport via succinate antiport, periplasmatic, no gene assigned.
- 2 H+ [periplasm] + Succinate [periplasm] => 2 H+ [cytosol] + Succinate [cytosol]. succinate transport via proton symport (2 H), periplasmatic, no gene assigned.
- 3 H+ [periplasm] + Succinate [periplasm] => 3 H+ [cytosol] + Succinate [cytosol]. Succintate transport via proton symport (3 H), periplasmatic, no gene assigned.
- Succinate [extracellular space] <=> Succinate [periplasm]. Succinate diffusion extracellular to periplasm, no gene assigned.
- Carboxycelecoxib Glucuronide [extracellular space] <=> Carboxycelecoxib Glucuronide [periplasm]. Carboxycelecoxib Glucuronide diffusion extracellular to periplasm, no gene assigned.
- Carboxycelecoxib Glucuronide [periplasm] + H+ [periplasm] => Carboxycelecoxib Glucuronide [cytosol] + H+ [cytosol]. Glucuronate transport in via proton symport Carboxycelecoxib Glucuronide, periplasmatic, no gene assigned.
- Carboxycelecoxib [cytosol] => Carboxycelecoxib [periplasm]. beta-glucuronidase reaction product export Carboxycelecoxib, periplasmatic, no gene assigned.
- Carboxycelecoxib [extracellular space] <=> Carboxycelecoxib [periplasm]. Carboxycelecoxib diffusion extracellular to periplasm, no gene assigned.
- Celecoxib Glucuronide [extracellular space] <=> Celecoxib Glucuronide [periplasm]. Celecoxib Glucuronide diffusion extracellular to periplasm, no gene assigned.
- Celecoxib Glucuronide [periplasm] + H+ [periplasm] => Celecoxib Glucuronide [cytosol] + H+ [cytosol]. Glucuronate transport in via proton symport Celecoxib Glucuronide, periplasmatic, no gene assigned.
- Celecoxib [cytosol] => Celecoxib [periplasm]. beta-glucuronidase reaction product export Celecoxib, periplasmatic, no gene assigned.
- Celecoxib [extracellular space] <=> Celecoxib [periplasm]. Celecoxib diffusion extracellular to periplasm, no gene assigned.
- Clopidogrel Carboxylic Acid [cytosol] => Clopidogrel Carboxylic Acid [periplasm]. beta-glucuronidase reaction product export Clopidogrel Carboxylic Acid, periplasmatic, no gene assigned.
- Clopidogrel Carboxylic Acid [extracellular space] <=> Clopidogrel Carboxylic Acid [periplasm]. Clopidogrel Carboxylic Acid diffusion extracellular to periplasm, no gene assigned.
- Clopidogrel Acyl-Beta-D-Glucuronide [extracellular space] <=> Clopidogrel Acyl-Beta-D-Glucuronide [periplasm]. Clopidogrel Acyl-Beta-D-Glucuronide diffusion extracellular to periplasm, no gene assigned.
- Clopidogrel Acyl-Beta-D-Glucuronide [periplasm] + H+ [periplasm] => Clopidogrel Acyl-Beta-D-Glucuronide [cytosol] + H+ [cytosol]. Glucuronate transport in via proton symport Clopidogrel Acyl-Beta-D-Glucuronide, periplasmatic, no gene assigned.
- Chloride [extracellular space] <=> Chloride [periplasm]. Chloride diffusion extracellular to periplasm, no gene assigned.
- Chloride [periplasm] <=> Chloride [cytosol]. Major Facilitator(MFS) TCDB:2.A.1.14.6, periplasmatic, no gene assigned.
- CO2 [extracellular space] <=> CO2 [periplasm]. carbon dioxide diffusion extracellular to periplasm, no gene assigned.
- CO2 [periplasm] <=> CO2 [cytosol]. CO2 Transporter via Diffusion, periplasmatic, no gene assigned.
- Co2+ [extracellular space] <=> Co2+ [periplasm]. Co2+ diffusion extracellular to periplasm, no gene assigned.
- Co2+ [cytosol] <=> Co2+ [periplasm]. cobalt transport in/out via permease (no H+), periplasmatic, no gene assigned.
- L-Carnitine [extracellular space] <=> L-Carnitine [periplasm]. L-Carnitine diffusion extracellular to periplasm, no gene assigned.
- L-Carnitine [periplasm] + gamma-butyrobetaine [cytosol] <=> L-Carnitine [cytosol] + gamma-butyrobetaine [periplasm]. Carnitine/butyrobetaine antiporter, periplasmatic, no gene assigned.
- gamma-butyrobetaine [extracellular space] <=> gamma-butyrobetaine [periplasm]. gamma-butyrobetaine diffusion extracellular to periplasm, no gene assigned.
- cerivastatin-M1 [cytosol] => cerivastatin-M1 [periplasm]. beta-glucuronidase reaction product export cerivastatin-M1, periplasmatic, no gene assigned.
- cerivastatin-M1 [extracellular space] <=> cerivastatin-M1 [periplasm]. cerivastatin-M1 diffusion extracellular to periplasm, no gene assigned.
- cerivastatin-M23 [cytosol] => cerivastatin-M23 [periplasm]. beta-glucuronidase reaction product export cerivastatin-M23, periplasmatic, no gene assigned.
- cerivastatin-M23 [extracellular space] <=> cerivastatin-M23 [periplasm]. cerivastatin-M23 diffusion extracellular to periplasm, no gene assigned.
- cytosine [extracellular space] <=> cytosine [periplasm]. cytosine diffusion extracellular to periplasm, no gene assigned.
- cytosine [periplasm] + H+ [periplasm] => cytosine [cytosol] + H+ [cytosol]. cytosine transport in via proton symport, periplasmatic, no gene assigned.
- crotonobetaine [extracellular space] <=> crotonobetaine [periplasm]. crotonobetaine diffusion extracellular to periplasm, no gene assigned.
- crotonobetaine [cytosol] => crotonobetaine [periplasm]. Crotonobetaine transport, periplasmatic, no gene assigned.
- Cu2+ [extracellular space] <=> Cu2+ [periplasm]. Cu2+ diffusion extracellular to periplasm, no gene assigned.
- ATP [cytosol] + Cu2+ [periplasm] + H2O [cytosol] => ADP [cytosol] + Cu2+ [cytosol] + H+ [cytosol] + phosphate [cytosol]. Copper transport via ABC system, periplasmatic, no gene assigned.